SRR9205940.asm1 (Gibbons-Lab/2021_microbiome_course_data): Cell Envelope Biosynthesis
Organism: an organism or community that the file does not name
44 reactions and 30 genes.
The model file names no subsystems; reactions are grouped by the subsystem or pathway that their identifiers have in BiGG, VMH, KEGG or MetaCyc, so a group may be only a fragment of its pathway.

reaction | equation | compartment | EC | gene rule | PMID
3HAD80: 3-hydroxyacyl-[acyl-carrier-protein] dehydratase (n-C8:0) | (R)-3-Hydroxyoctanoyl-[acyl-carrier protein] → H2O + Trans-Oct-2-enoyl-[acyl-carrier protein] | cytosol | 2.3.1.-, 2.3.1.85, 2.3.1.86, 4.2.1.58, 4.2.1.59, 4.2.1.61 | k141_75_149 | -
EAR80x: Enoyl-[acyl-carrier-protein] reductase (NADH) (n-C8:0) | H+ + NADH + Trans-Oct-2-enoyl-[acyl-carrier protein] → NAD+ + Octanoyl-ACP (n-C8:0ACP) | cytosol | 2.3.1.- | k141_25_59 or k141_45_45 | -
FA80ACPHi: Fatty-acyl-ACP hydrolase | H2O + Octanoyl-ACP (n-C8:0ACP) → Acyl carrier protein + H+ + Octanoate (n-C8:0) | cytosol | 3.1.2.21 | - | -
AACPS2: Acyl-[acyl-carrier-protein] synthetase  (n-C14:1) | Acyl carrier protein + ATP + Tetradecenoate (n-C14:1) → AMP + Diphosphate + Cis-tetradec-7-enoyl-[acyl-carrier protein] (n-C14:1) | cytosol | 6.2.1.20 | k141_52_58 or k141_83_98 | -
AACPS4: Acyl-[acyl-carrier-protein] synthetase  (n-C16:1) | Acyl carrier protein + ATP + Hexadecenoate (n-C16:1) → AMP + Cis-hexadec-9-enoyl-[acyl-carrier protein] (n-C16:1) + Diphosphate | cytosol | - | k141_52_58 or k141_83_98 | -
AACPS7: Acyl-[acyl-carrier-protein] synthetase  (n-C12:0) | Acyl carrier protein + ATP + Dodecanoate (n-C12:0) → AMP + Dodecanoyl-ACP (n-C12:0ACP) + Diphosphate | cytosol | 6.2.1. | k141_52_58 or k141_83_98 | -
AACPS9: Acyl-[acyl-carrier-protein] synthetase  (n-C8:0) | Acyl carrier protein + ATP + Octanoate (n-C8:0) → AMP + Octanoyl-ACP (n-C8:0ACP) + Diphosphate | cytosol | 6.2.1. | k141_52_58 or k141_83_98 | -
EAR80y: Enoyl-[acyl-carrier-protein] reductase (NADPH) (n-C8:0) | H+ + NADPH + Trans-Oct-2-enoyl-[acyl-carrier protein] → NADP+ + Octanoyl-ACP (n-C8:0ACP) | cytosol | 2.3.1.86 | k141_25_59 | -
ALAALAr: D-alanine-D-alanine ligase (reversible) | 2 D-Alanine + ATP ⇌ ADP + D-Alanyl-D-alanine + H+ + Phosphate | cytosol | 6.3.2.4 | k141_35_78 | -
UGMDDS: UDP-N-acetylmuramoyl-L-alanyl-D-glutamyl-meso-2,6-diaminopimeloyl-D-alanyl-D-alanine synthetase | D-Alanyl-D-alanine + ATP + UDP-N-acetylmuramoyl-L-alanyl-D-gamma-glutamyl-meso-2,6-diaminopimelate → ADP + H+ + Phosphate + UDP-N-acetylmuramoyl-L-alanyl-D-glutamyl-meso-2,6-diaminopimeloyl-D-alanyl-D-alanine | cytosol | 6.3.2.10 | k141_35_41 | -
PAPPT3: Phospho-N-acetylmuramoyl-pentapeptide-transferase (meso-2,6-diaminopimelate) | Undecaprenyl phosphate + UDP-N-acetylmuramoyl-L-alanyl-D-glutamyl-meso-2,6-diaminopimeloyl-D-alanyl-D-alanine → Undecaprenyl-diphospho-N-acetylmuramoyl-L-alanyl-D-glutamyl-meso-2,6-diaminopimeloyl-D-alanyl-D-alanine + UMP | cytosol | 2.7.8.13 | k141_83_217 | -
UAGPT3: UDP-N-acetylglucosamine-N-acetylmuramyl-(pentapeptide)pyrophosphoryl-undecaprenol N-acetylglucosamine transferase | UDP-N-acetyl-D-glucosamine + Undecaprenyl-diphospho-N-acetylmuramoyl-L-alanyl-D-glutamyl-meso-2,6-diaminopimeloyl-D-alanyl-D-alanine → H+ + Undecaprenyl-diphospho-N-acetylmuramoyl-(N-acetylglucosamine)-L-ala-D-glu-meso-2,6-diaminopimeloyl-D-ala-D-ala + UDP | cytosol | 2.4.1.227 | k141_83_214 | -
FACOAL100t2pp: Fatty-acid-CoA ligase (decanoate transport via vectoral Co-A coupling) | ATP [cytosol] + CoA [cytosol] + Decanoate (n-C10:0) [periplasm] + H+ [periplasm] → AMP [cytosol] + Decanoyl-CoA (n-C10:0CoA) [cytosol] + H+ [cytosol] + Diphosphate [cytosol] | several | - | k141_20_151 or k141_41_47 or k141_46_101 or k141_52_58 or k141_88_7 | -
FACOAL120t2pp: Fatty-acid-CoA ligase (dodecanoate transport via vectoral Co-A coupling) | ATP [cytosol] + CoA [cytosol] + Dodecanoate (n-C12:0) [periplasm] + H+ [periplasm] → AMP [cytosol] + Dodecanoyl-CoA (n-C12:0CoA) [cytosol] + H+ [cytosol] + Diphosphate [cytosol] | several | - | k141_20_151 or k141_41_47 or k141_46_101 or k141_52_58 or k141_88_7 | -
FACOAE120: Fatty-acid-CoA thioesterase (dodecanoate) | Dodecanoyl-CoA (n-C12:0CoA) + H2O → CoA + Dodecanoate (n-C12:0) + H+ | cytosol | 3.1.2.2 | - | -
FACOAL140t2pp: Fatty-acid-CoA ligase (tetradecanoate transport via vectoral Co-A coupling) | ATP [cytosol] + CoA [cytosol] + H+ [periplasm] + Tetradecanoate (n-C14:0) [periplasm] → AMP [cytosol] + H+ [cytosol] + Diphosphate [cytosol] + Tetradecanoyl-CoA (n-C14:0CoA) [cytosol] | several | - | k141_20_151 or k141_41_47 or k141_46_101 or k141_52_58 or k141_88_7 | -
FACOAE140: Fatty-acid-CoA thioesterase (tetradecanoate) | H2O + Tetradecanoyl-CoA (n-C14:0CoA) → CoA + H+ + Tetradecanoate (n-C14:0) | cytosol | 3.1.2.2 | - | -
FACOAL141t2pp: Fatty-acid-CoA ligase (tetradecenoate transport via vectoral Co-A coupling) | ATP [cytosol] + CoA [cytosol] + H+ [periplasm] + Tetradecenoate (n-C14:1) [periplasm] → AMP [cytosol] + H+ [cytosol] + Diphosphate [cytosol] + Tetradecenoyl-CoA (n-C14:1CoA) [cytosol] | several | - | k141_20_151 or k141_41_47 or k141_46_101 or k141_52_58 or k141_88_7 | -
FACOAE141: Fatty-acid-CoA thioesterase (tetradecenoate) | H2O + Tetradecenoyl-CoA (n-C14:1CoA) → CoA + H+ + Tetradecenoate (n-C14:1) | cytosol | - | - | -
FACOAL160t2pp: Fatty-acid-CoA ligase (hexadecanoate transport via vectoral Co-A coupling) | ATP [cytosol] + CoA [cytosol] + H+ [periplasm] + Hexadecanoate (n-C16:0) [periplasm] → AMP [cytosol] + H+ [cytosol] + Palmitoyl-CoA (n-C16:0CoA) [cytosol] + Diphosphate [cytosol] | several | - | k141_20_151 or k141_41_47 or k141_46_101 or k141_52_58 or k141_88_7 | -
FACOAE160: Fatty-acid-CoA thioesterase (hexadecanoate) | H2O + Palmitoyl-CoA (n-C16:0CoA) → CoA + H+ + Hexadecanoate (n-C16:0) | cytosol | 3.1.2.2, 3.1.2.22 | - | -
FACOAL161t2pp: Fatty-acid-CoA ligase (hexadecenoate transport via vectoral Co-A coupling) | ATP [cytosol] + CoA [cytosol] + H+ [periplasm] + Hexadecenoate (n-C16:1) [periplasm] → AMP [cytosol] + H+ [cytosol] + Hexadecenoyl-CoA (n-C16:1CoA) [cytosol] + Diphosphate [cytosol] | several | - | k141_20_151 or k141_41_47 or k141_46_101 or k141_52_58 or k141_88_7 | -
FACOAE161: Fatty-acid-CoA thioesterase (hexadecenoate) | H2O + Hexadecenoyl-CoA (n-C16:1CoA) → CoA + H+ + Hexadecenoate (n-C16:1) | cytosol | - | - | -
FACOAL180t2pp: Fatty-acid-CoA ligase (octadecanoate transport via vectoral Co-A coupling) | ATP [cytosol] + CoA [cytosol] + H+ [periplasm] + Octadecanoate (n-C18:0) [periplasm] → AMP [cytosol] + H+ [cytosol] + Diphosphate [cytosol] + Stearoyl-CoA (n-C18:0CoA) [cytosol] | several | - | k141_20_151 or k141_41_47 or k141_46_101 or k141_52_58 or k141_88_7 | -
FACOAL181t2pp: Fatty-acid-CoA ligase (octadecenoate transport via vectoral Co-A coupling) | ATP [cytosol] + CoA [cytosol] + H+ [periplasm] + Octadecenoate (n-C18:1) [periplasm] → AMP [cytosol] + H+ [cytosol] + Octadecenoyl-CoA (n-C18:1CoA) [cytosol] + Diphosphate [cytosol] | several | - | k141_20_151 or k141_41_47 or k141_46_101 or k141_52_58 or k141_88_7 | -
FACOAE181: Fatty-acid-CoA thioesterase (octadecenoate) | H2O + Octadecenoyl-CoA (n-C18:1CoA) → CoA + H+ + Octadecenoate (n-C18:1) | cytosol | - | - | -
FACOAL60t2pp: Fatty-acid-CoA ligase (hexanoate transport via vectoral Co-A coupling) | ATP [cytosol] + CoA [cytosol] + H+ [periplasm] + Hexanoate (n-C6:0) [periplasm] → AMP [cytosol] + H+ [cytosol] + Hexanoyl-CoA (n-C6:0CoA) [cytosol] + Diphosphate [cytosol] | several | - | k141_20_151 or k141_41_47 or k141_46_101 or k141_52_58 or k141_88_7 | -
FACOAE60: Fatty-acid-CoA thioesterase (hexanoate) | H2O + Hexanoyl-CoA (n-C6:0CoA) → CoA + H+ + Hexanoate (n-C6:0) | cytosol | - | - | -
FACOAL80t2pp: Fatty-acid-CoA ligase (octanoate transport via vectoral Co-A coupling) | ATP [cytosol] + CoA [cytosol] + H+ [periplasm] + Octanoate (n-C8:0) [periplasm] → AMP [cytosol] + H+ [cytosol] + Octanoyl-CoA (n-C8:0CoA) [cytosol] + Diphosphate [cytosol] | several | - | k141_20_151 or k141_41_47 or k141_46_101 or k141_52_58 or k141_88_7 | -
G1PACT: Glucosamine-1-phosphate N-acetyltransferase | Acetyl-CoA + D-Glucosamine 1-phosphate → N-Acetyl-D-glucosamine 1-phosphate + CoA + H+ | cytosol | 2.3.1.157, 2.3.1.4 | k141_0_73 or k141_89_5 | -
UAGDP: UDP-N-acetylglucosamine diphosphorylase | N-Acetyl-D-glucosamine 1-phosphate + H+ + UTP → Diphosphate + UDP-N-acetyl-D-glucosamine | cytosol | 2.7.7.23 | k141_0_73 or k141_89_5 | -
UAGCVT: UDP-N-acetylglucosamine 1-carboxyvinyltransferase | Phosphoenolpyruvate + UDP-N-acetyl-D-glucosamine → Phosphate + UDP-N-acetyl-3-O-(1-carboxyvinyl)-D-glucosamine | cytosol | 2.5.1.7 | k141_88_113 | -
UAPGR: UDP-N-acetylenolpyruvoylglucosamine reductase | H+ + NADPH + UDP-N-acetyl-3-O-(1-carboxyvinyl)-D-glucosamine → NADP+ + UDP-N-acetylmuramate | cytosol | 1.3.1.98 | k141_59_82 | -
UAMAS: UDP-N-acetylmuramoyl-L-alanine synthetase | L-Alanine + ATP + UDP-N-acetylmuramate → ADP + H+ + Phosphate + UDP-N-acetylmuramoyl-L-alanine | cytosol | 6.3.2.8 | k141_83_213 or k141_83_216 | -
UAMAGS: UDP-N-acetylmuramoyl-L-alanyl-D-glutamate synthetase | ATP + D-Glutamate + UDP-N-acetylmuramoyl-L-alanine → ADP + H+ + Phosphate + UDP-N-acetylmuramoyl-L-alanyl-D-glutamate | cytosol | 6.3.2.9 | k141_83_216 | -
UAAGDS: UDP-N-acetylmuramoyl-L-alanyl-D-glutamyl-meso-2,6-diaminopimelate synthetase | Meso-2,6-Diaminoheptanedioate + ATP + UDP-N-acetylmuramoyl-L-alanyl-D-glutamate → ADP + H+ + Phosphate + UDP-N-acetylmuramoyl-L-alanyl-D-gamma-glutamyl-meso-2,6-diaminopimelate | cytosol | 6.3.2.13 | k141_83_218 | -
GALUi: UTP-glucose-1-phosphate uridylyltransferase (irreversible) | D-Glucose 1-phosphate + H+ + UTP → Diphosphate + UDPglucose | cytosol | 2.7.7.64, 2.7.7.9 | k141_88_102 | -
GF6PTA: Glutamine-fructose-6-phosphate transaminase | D-Fructose 6-phosphate + L-Glutamine → D-Glucosamine 6-phosphate + L-Glutamate | cytosol | 2.6.1.16 | k141_89_25 | -
PGAMT: Phosphoglucosamine mutase | D-Glucosamine 1-phosphate ⇌ D-Glucosamine 6-phosphate | cytosol | 5.4.2.10 | k141_19_50 or k141_55_21 | -
GLUR: Glutamate racemase | D-Glutamate ⇌ L-Glutamate | cytosol | 5.1.1.3 | k141_35_89 | -
MAN1PT2: Mannose-1-phosphate guanylyltransferase (GDP) | GDP + H+ + D-Mannose 1-phosphate → GDP-D-mannose + Phosphate | cytosol | 2.7.7.22 | k141_44_72 or k141_66_14 | -
MI1PP: Myo-inositol 1-phosphatase | H2O + 1D-myo-Inositol 1-phosphate → Myo-Inositol + Phosphate | cytosol | 3.1.3.25 | k141_84_10 | -
UDCPDP: Undecaprenyl-diphosphatase | H2O + Undecaprenyl diphosphate → H+ + Phosphate + Undecaprenyl phosphate | cytosol | - | k141_18_39 or k141_19_65 | -
UDCPDPex: Undecaprenyl-diphosphatase (periplasm) | H2O + Undecaprenyl diphosphate → H+ + Phosphate + Undecaprenyl phosphate | extracellular space | - | k141_19_65 | -

Genes: k141_75_149, k141_52_58, k141_83_98, k141_35_78, k141_25_59, k141_45_45, k141_20_151, k141_41_47, k141_46_101, k141_88_7, k141_0_73, k141_89_5, k141_88_102, k141_89_25, k141_35_89, k141_44_72, k141_66_14, k141_84_10, k141_83_217, k141_19_50, k141_55_21, k141_83_218, k141_88_113, k141_83_214, k141_83_216, k141_83_213, k141_59_82, k141_18_39, k141_19_65, k141_35_41